Fructose and mannose metabolism in an organism or community that the file does not name
Subsystem of Model Exported from COBRA Toolbox (emilpaulitz/PCM), a genome-scale metabolic model of an organism or community that the file does not name. It holds 12 reactions and 34 genes.

1. D-glyceraldehyde-3-phosphate aldose-ketose-isomerase (R01015), EC 5.3.1.1
   Glyceraldehyde 3-phosphate <=> Dihydroxyacetone phosphate  (chloroplast)
   Genes: LOC100191222 or LOC100193000

2. D-fructose 1-phosphate D-glyceraldehyde-3-phosphate-lyase (R02568), EC 4.1.2.13
   D-Fructose 1-phosphate <=> 2 H+, proton + Dihydroxyacetone phosphate + D-Glyceraldehyde  (chloroplast)
   Genes: LOC100272845 or lcl_NC_050098.1_prot_NP_001152410.1_959 or lcl_NC_050099.1_prot_NP_001140770.1_4779 or lcl_NC_050099.1_prot_XP_020407810.1_3136 or lcl_NC_050103.1_prot_XP_008655575.1_391 or lcl_NC_050105.1_prot_NP_001141112.1_415

3. ATP:D-fructose 6-phosphotransferase (R00760), EC 2.7.1.1, 2.7.1.4
   Adenosine 5-triphosphate + H+, proton + D-Fructose => Adenosine 5-diphosphate + D-Fructose 6-phosphate  (chloroplast)
   Genes: LOC100193286

4. ATP:D-fructose-6-phosphate 2-phosphotransferase (R13202), EC 2.7.1.105
   Adenosine 5-triphosphate + H+, proton + D-Fructose 6-phosphate => Adenosine 5-diphosphate + beta-D-Fructose 2,6-bisphosphate  (chloroplast)
   Genes: Potri.014G145900 or Potri.005G037900 or Potri.001G279100 or Potri.009G073800
   Note: Evidence and GPR from Uniprot or BRENDA

5. D-mannose 6-phosphate 1,6-phosphomutase (R01818), EC 5.4.2.8
   2 H+, proton + D-Mannose 6-phosphate <=> D-Mannose 1-phosphate  (chloroplast)
   Genes: lcl_NC_050102.1_prot_NP_001355137.1_1610 or lcl_NC_050102.1_prot_XP_008652325.1_1200 or lcl_NC_050102.1_prot_XP_008652327.1_1199
   Note: Evidence and GPR from Uniprot or BRENDA

6. GDP:D-mannose-1-phosphate guanylyltransferase (R00883), EC 2.7.7.22
   Guanosine diphosphate + H+, proton + D-Mannose 1-phosphate => Orthophosphate + GDP-mannose  (chloroplast)
   Genes: Potri.008G060100 or Potri.010G198800 or Potri.008G006700 or Potri.006G090300 or Potri.001G355600 or Potri.011G087200 or Potri.017G126100
   Note: Evidence and GPR from Uniprot or BRENDA

7. GDP-alpha-D-mannose 4,6-hydro-lyase (GDP-4-dehydro-alpha-D-rhamnose-forming); (R00888), EC 4.2.1.47
   GDP-mannose => H2O, water + GDP-4-dehydro-6-deoxy-D-mannose  (chloroplast)
   Genes: Potri.005G116200 or Potri.007G013900
   Note: Evidence and GPR from Uniprot or BRENDA

8. ATP:L-fucose 1-phosphotransferase (R03161), EC 2.7.1.52
   Adenosine 5-triphosphate + H+, proton + L-Fucose => Adenosine 5-diphosphate + L-Fucose 1-phosphate  (chloroplast)
   Genes: Potri.002G174800 or Potri.014G101400
   Note: Evidence and GPR from Uniprot or BRENDA

9. D-mannose-6-phosphate aldose-ketose-isomerase (R00772), EC 5.3.1.8
   2 H+, proton + D-Mannose 6-phosphate => D-Fructose 6-phosphate  (chloroplast)
   Genes: Potri.004G099100 or Potri.017G115500
   Note: Evidence and GPR from Uniprot or BRENDA

10. ATP:D-mannose 6-phosphotransferase (R01326), EC 2.7.1.1
   Adenosine 5-triphosphate + D-Mannose => Adenosine 5-diphosphate + H+, proton + D-Mannose 6-phosphate  (chloroplast)
   Genes: lcl_NC_050098.1_prot_XP_008675068.1_4546 or lcl_NC_050101.1_prot_NP_001123599.1_4285 or lcl_NC_050103.1_prot_NP_001105529.2_2650

11. 2-dehydro-3-deoxy-L-rhamnonate (S)-lactaldehyde lyase (pyruvate-forming) (R02261), EC 4.1.2.53
   2-Dehydro-3-deoxy-L-rhamnonate => Pyruvate + H+, proton + (S)-Lactaldehyde  (chloroplast)
   Genes: lcl_NC_050096.1_prot_NP_001145914.2_1223 or lcl_NC_050104.1_prot_NP_001105244.2_3564
   Note: Evidence and GPR from Uniprot or BRENDA

12. D-glucitol:NADP+ 1-oxidoreductase (R01787), EC 1.1.1.21
   Nicotinamide adenine dinucleotide phosphate + D-Sorbitol => Nicotinamide adenine dinucleotide phosphate - reduced + H+, proton + alpha-D-Glucose  (chloroplast)
   Genes: unknown gene
   Note: Evidence and GPR from Uniprot or BRENDA